Pathway: Peroxisome - Listeria monocytogenes 6179 (serotype 1/2a)
KEGG pathway lmoq04146
Organism: Listeria monocytogenes 6179 (serotype 1/2a) (Prokaryotes > Bacteria > Bacilli > Listeria)
Genes are placed on KEGG's reference pathway by orthology. The organism may not use every step.
Class: Cellular Processes > Transport and catabolism

[Genes]
  mvk (LM6179_00289): mevalonate kinase [K00869; EC 2.7.1.36]
  icd (LM6179_02317): NADP-dependent isocitrate dehydrogenase [K00031; EC 1.1.1.42]
  LM6179_00206: catalase [K03781; EC 1.11.1.6]
  LM6179_02184: superoxide dismutase [K04564; EC 1.15.1.1]
